A KEGG organism pathway
Organism: Salmonella enterica subsp. enterica serovar Typhimurium DT2 (Prokaryotes > Bacteria > Enterobacteria > Salmonella)
Genes are placed on KEGG's reference pathway by orthology. The organism may not use every step.

[Reactions]
  L-Glutamate => L-Glutamyl 5-phosphate. ATP + L-Glutamate <=> ADP + L-Glutamyl 5-phosphate (R00239, EC 2.7.2.11). Catalysed by glutamate 5-kinase: proB (STMDT2_03191).
  L-Glutamyl 5-phosphate => L-Glutamate 5-semialdehyde. L-Glutamate 5-semialdehyde + Orthophosphate + NADP+ <=> L-Glutamyl 5-phosphate + NADPH + H+ (R03313, EC 1.2.1.41). Catalysed by glutamate-5-semialdehyde dehydrogenase: proA (STMDT2_03201).

This pathway is Carbapenem biosynthesis - Salmonella enterica subsp. enterica serovar Typhimurium DT2.
KEGG pathway senr00332
Class: Metabolism > Biosynthesis of other secondary metabolites
